Vitamin B6 metabolism in Klebsiella pneumoniae subsp pneumoniae Ecl8
Subsystem of AGORA2 Klebsiella pneumoniae subsp pneumoniae Ecl8, a genome-scale metabolic model of Klebsiella pneumoniae subsp pneumoniae Ecl8, version 2.01. It holds 15 reactions and 30 genes.
Reactions are grouped by the subsystem they have in other AGORA2 strains.

1. Erythrose 4-phosphate dehydrogenase, EC 1.2.1.72
   D-Erythrose 4-phosphate + H2O + NAD+ <=> 4-Phospho-D-erythronate + 2 H+ + NADH  (cytoplasm)
   Genes: BN373_RS15555 or BN373_RS14375 or BN373_RS04905
   MetaNetX MNXR1822

2. Erythronate 4-phosphate (4per) dehydrogenase, EC 1.1.1.290
   4-Phospho-D-erythronate + NAD+ <=> H+ + NADH + 2-Oxo-3-hydroxy-4-phosphobutanoate  (cytoplasm)
   Genes: 1226680.3.1235_4.peg or 1226680.3.1236_4.peg or 1226680.3.3380_3.peg or 1226680.3.3674_4.peg
   MetaNetX MNXR4160

3. O-Phospho-4-hydroxy-L-threonine:2-oxoglutarate aminotransferase, EC 2.6.1.52
   L-glutamate + 2-Oxo-3-hydroxy-4-phosphobutanoate <=> 2-Oxoglutarate + O-Phospho-4-hydroxy-L-threonine  (cytoplasm)
   Genes: 1226680.3.1570.peg
   MetaNetX MNXR32039

4. 4-Hydroxy-L-threonine synthase, EC 4.2.3.1
   H2O + O-Phospho-4-hydroxy-L-threonine => 4-Hydroxy-L-threonine + phosphate  (cytoplasm)
   Genes: WP_002887863.1 or BN373_RS22095
   MetaNetX MNXR239

5. NAD-dependent threonine 4-phosphate dehydrogenase, EC 1.1.1.262
   NAD+ + O-Phospho-4-hydroxy-L-threonine <=> 2-Amino-3-oxo-4-phosphonooxybutyrate + H+ + NADH  (cytoplasm)
   Genes: 1226680.3.1760_7.peg or 1226680.3.2249_6.peg or 1226680.3.548_6.peg
   MetaNetX MNXR85368

6. 4-hydroxythreonine-4-phosphate dehydrogenase, EC 1.1.1.262
   2-Amino-3-oxo-4-phosphonooxybutyrate + H+ => 3-Amino-2-oxopropyl phosphate + CO2  (cytoplasm)
   Genes: BN373_RS13705 or WP_004224724.1 or BN373_RS21865 or WP_004179336.1 or BN373_RS15965
   MetaNetX MNXR85587

7. pyridoxine 5-phosphate synthase, EC 2.6.99.2
   3-Amino-2-oxopropyl phosphate + 1-deoxy-D-xylulose 5-phosphate => 2 H2O + H+ + Pyridoxine 5-phosphate + phosphate  (cytoplasm)
   Genes: 1226680.3.3600.peg
   MetaNetX MNXR8716

8. Pyridoxine 5-Phosphate Oxidase, EC 1.4.3.5
   O2 + Pyridoxine 5-phosphate => Hydrogen peroxide + Pyridoxal 5-phosphate  (cytoplasm)
   Genes: 1226680.3.2604.peg
   MetaNetX MNXR4138

9. Pyridoxal 5-Phosphate Phosphatase, EC 3.1.3.74
   H2O + Pyridoxal 5-phosphate => phosphate + Pyridoxal  (cytoplasm)
   Genes: 1226680.3.1363_16.peg
   Rhea 20536; KEGG R00173; MetaNetX MNXR103368

10. Pyridoxal Kinase, EC 2.7.1.35
   ATP + Pyridoxal => ADP + H+ + Pyridoxal 5-phosphate  (cytoplasm)
   Genes: 1226680.3.2602_11.peg or 1226680.3.3476_11.peg
   Rhea 10227; KEGG R00174; MetaNetX MNXR103361

11. pyridoxine 5-phosphate oxidase (anaerboic, EC 1.4.3.5
   NAD+ + Pyridoxine 5-phosphate => H+ + NADH + Pyridoxal 5-phosphate  (cytoplasm)

12. 4-(phosphonooxy)threonine:NAD oxidoreductase
   NAD+ + O-Phospho-4-hydroxy-L-threonine <=> 3-Amino-2-oxopropyl phosphate + CO2 + NADH  (cytoplasm)
   Genes: BN373_RS21865 or BN373_RS13705 or WP_004224724.1 or BN373_RS15965 or WP_004179336.1

13. Pyridoxamine Kinase, EC 2.7.1.35
   ATP + Pyridoxamine => ADP + H+ + Pyridoxamine 5-phosphate  (cytoplasm)
   Genes: BN373_RS07845 or WP_004898602.1 or BN373_RS12045 or BN373_RS22100 or WP_002887853.1 or BN373_RS11750
   Rhea 25107; KEGG R02493; MetaNetX MNXR103357

14. Pyridoxamine 5-Phosphate Oxidase, EC 1.4.3.5
   H2O + O2 + Pyridoxamine 5-phosphate => Hydrogen peroxide + Ammonium + Pyridoxal 5-phosphate  (cytoplasm)
   Genes: BN373_RS12035
   MetaNetX MNXR84084

15. Pyridoxine Kinase, EC 2.7.1.35
   ATP + Pyridoxine => ADP + H+ + Pyridoxine 5-phosphate  (cytoplasm)
   Genes: BN373_RS12045 or WP_004898602.1 or BN373_RS07845 or BN373_RS22100 or BN373_RS11750 or WP_002887853.1
   Rhea 25111; KEGG R01909; MetaNetX MNXR103362

Genes: WP_002887863.1, BN373_RS22095, BN373_RS13705, WP_004224724.1, BN373_RS21865, WP_004179336.1, BN373_RS15965, BN373_RS15555, BN373_RS14375, BN373_RS04905, 1226680.3.1570.peg, 1226680.3.2604.peg, 1226680.3.3600.peg, 1226680.3.1235_4.peg, 1226680.3.1236_4.peg, 1226680.3.3380_3.peg, 1226680.3.3674_4.peg, 1226680.3.1760_7.peg, 1226680.3.2249_6.peg, 1226680.3.548_6.peg, BN373_RS12035, BN373_RS07845, WP_004898602.1, BN373_RS12045, BN373_RS22100, WP_002887853.1, BN373_RS11750, 1226680.3.2602_11.peg, 1226680.3.3476_11.peg, 1226680.3.1363_16.peg